Methane metabolism in Segatella oris
Subsystem of 28135.5 (emmamglass/ProbioticsAndWomensHealth), a genome-scale metabolic model of Segatella oris. It holds 6 reactions and 6 genes.
The model file names no subsystems; reactions are grouped by the subsystem or pathway that their identifiers have in BiGG, VMH, KEGG or MetaCyc, so a group may be only a fragment of its pathway.
The model names genes by KEGG entries, such as mae:Maeo_1286. These are probably homologs, not this organism's own genes.

1. carbon-monoxide,water:ferredoxin oxidoreductase (rxn33380_c), EC 1.2.7.4
   Reducedferredoxin + CO2 + 3 H+ <=> CO + Oxidizedferredoxin + H2O  (cytosol)
   Genes: mae:Maeo_1286

2. 5,10-methylenetetrahydromethanopterin:glycine hydroxymethyltransferase (rxn15964_c), EC 2.1.2.-, 2.1.2.1
   H4MPT + L-Serine <=> 5,10-Methylenetetrahydromethanopterin + H2O + Glycine  (cytosol)
   Genes: poc:NCTC13071_01492

3. Fructose-Bisphosphate Aldolase, Putative (rxn31335_c), EC 4.1.2.13
   Glycerone-phosphate + Glyceraldehyde3-phosphate <=> D-fructose-1,6-bisphosphate  (cytosol)
   Genes: poc:NCTC13071_02388

4. Fructose-1,6-Bisphosphatase, Putative / D-Fructose-1,6-Bisphosphate 1-Phosphohydrolase, Putative / Fbpase, Putative (rxn31218_c), EC 3.1.3.11
   H2O + D-fructose-1,6-bisphosphate <=> Phosphate + D-fructose-6-phosphate  (cytosol)
   Genes: poc:NCTC13071_01588

5. Phosphofructokinase (rxn34257_c), EC 2.7.1.11
   ATP + D-fructose-6-phosphate <=> ADP + H+ + D-fructose-1,6-bisphosphate  (cytosol)
   Genes: poc:NCTC13071_01318

6. rxn07849 (rxn07849_c), EC 1.2.99.5
   Formylmethanofuran + H2O <=> Methanofuran + Formate  (cytosol)
   Genes: dtu:Dtur_0248